One subsystem of Lactobacillus rossiae DSM 15814 (Tjmoutinho/Lactobacillus), a genome-scale metabolic model of Furfurilactobacillus rossiae DSM 15814: 4 reactions and 4 genes.
The model file names no subsystems; reactions are grouped by the subsystem or pathway that their identifiers have in BiGG, VMH, KEGG or MetaCyc, so a group may be only a fragment of its pathway.

1. L-cysteinylglycine dipeptidase, EC 3.4.11.1, 3.4.11.2, 3.4.11.23
   H2O + Cys-Gly <-> Glycine + L-Cysteine  (cytosol)
   Genes: 1114972_._5_._peg_._2549 or 1114972_._5_._peg_._166

2. glutathione gamma-glutamylaminopeptidase, EC 2.3.2.2, 3.4.19.13
   L-Glutamate + Cys-Gly -> H2O + GSH  (cytosol)

3. Glutathione:hydrogen-peroxide oxidoreductase, EC 1.11.1.9
   H2O2 + 2 GSH -> 2 H2O + Oxidized glutathione  (cytosol)
   Genes: 1114972_._5_._peg_._1501 or 1114972_._5_._peg_._1501

4. Thiosulfate:thiol sulfurtransferase, EC 2.8.1.3
   2 GSH + H2S2O3 <-> H+ + Sulfite + Oxidized glutathione + H2S  (cytosol)
   Genes: 1114972_._5_._peg_._1197

Subsystem: Glutathione metabolism